Cardiolipin Biosynthesis CL(8:0/11:0/16:0/i-24:0) (SMP0667622)

Organism: Rattus norvegicus
Category: Metabolite Pathway / Metabolic
Propagated by homology from SMP0226691

Summary:
Cardiolipin (CL) is an important component of the inner mitochondrial membrane where it constitutes about 20% of the total lipid composition. It is essential for the optimal function of numerous enzymes that are involved in mitochondrial energy metabolism (Wikipedia). Cardiolipin biosynthesis occurs mainly in the mitochondria, but there also exists an alternative synthesis route for CDP-diacylglycerol that takes place in the endoplasmic reticulum. This second route may supplement this pathway. All membrane-localized enzymes are coloured dark green in the image. First, dihydroxyacetone phosphate (or glycerone phosphate) from glycolysis is used by the cytosolic enzyme glycerol-3-phosphate dehydrogenase [NAD(+)] to synthesize sn-glycerol 3-phosphate. Second, the mitochondrial outer membrane enzyme glycerol-3-phosphate acyltransferase esterifies an acyl-group to the sn-1 position of sn-glycerol 3-phosphate to form 1-acyl-sn-glycerol 3-phosphate (lysophosphatidic acid or LPA). Third, the enzyme 1-acyl-sn-glycerol-3-phosphate acyltransferase converts LPA into phosphatidic acid (PA or 1,2-diacyl-sn-glycerol 3-phosphate) by esterifying an acyl-group to the sn-2 position of the glycerol backbone. PA is then transferred to the inner mitochondrial membrane to continue cardiolipin synthesis. Fourth, magnesium-dependent phosphatidate cytidylyltransferase catalyzes the conversion of PA into CDP-diacylglycerol. Fifth, CDP-diacylglycerol--glycerol-3-phosphate 3-phosphatidyltransferase synthesizes phosphatidylglycerophosphate (PGP). Sixth, phosphatidylglycerophosphatase and protein-tyrosine phosphatase dephosphorylates PGP to form phosphatidylglycerol (PG). Last, cardiolipin synthase catalyzes the synthesis of cardiolipin by transferring a phosphatidyl group from a second CDP-diacylglycerol to PG. It requires a divalent metal cation cofactor.

References:
PMID 15057822, PMID 22673903, PMID 15489334, PMID 15632090